Pathway: Metabolic pathways - Acinetobacter shaoyimingii (part 4 of 7)
KEGG pathway asha01100
Organism: Acinetobacter shaoyimingii (Prokaryotes > Bacteria > other Gammaproteobacteria > Acinetobacter)
Derived from the reference map by orthology, which does not show that the pathway is active here.

Ubiquinone biosynthesis, prokaryotes, chorismate (+ polyprenyl-PP) => ubiquinol (module M00117, partly present):
5. 2-Polyprenyl-6-hydroxyphenol <=> 2-Polyprenyl-6-methoxyphenol. 2-Polyprenyl-6-hydroxyphenol + S-Adenosyl-L-methionine <=> 2-Polyprenyl-6-methoxyphenol + S-Adenosyl-L-homocysteine (R08769, EC 2.1.1.222). Catalysed by 2-polyprenyl-6-hydroxyphenyl methylase / 3-demethylubiquinone-9 3-methyltransferase: ubiG (G8E00_00405).
6. 2-Polyprenyl-6-methoxyphenol <=> 2-Methoxy-6-all-trans-polyprenyl-1,4-benzoquinol. 2-Polyprenyl-6-methoxyphenol + Oxygen <=> 2-Methoxy-6-all-trans-polyprenyl-1,4-benzoquinol + H2O (R12658, EC 1.14.13.-). Catalysed by 2-octaprenyl-6-methoxyphenol hydroxylase: G8E00_10960.
7. 2-Methoxy-6-all-trans-polyprenyl-1,4-benzoquinol <=> 5-Methoxy-2-methyl-3-(all-trans-polyprenyl)benzene-1,4-diol. S-Adenosyl-L-methionine + 2-Methoxy-6-all-trans-polyprenyl-1,4-benzoquinol <=> S-Adenosyl-L-homocysteine + 5-Methoxy-2-methyl-3-(all-trans-polyprenyl)benzene-1,4-diol (R09737, EC 2.1.1.201). Catalysed by demethylmenaquinone methyltransferase / 2-methoxy-6-polyprenyl-1,4-benzoquinol methylase: ubiE (G8E00_01690).
8. 5-Methoxy-2-methyl-3-(all-trans-polyprenyl)benzene-1,4-diol <=> 3-Demethylubiquinol. 5-Methoxy-2-methyl-3-(all-trans-polyprenyl)benzene-1,4-diol + Reduced acceptor + Oxygen <=> 3-Demethylubiquinol + Acceptor + H2O (R12067, EC 1.14.99.60). Catalysed by 3-demethoxyubiquinol 3-hydroxylase: coq7 (G8E00_09745).
9. 3-Demethylubiquinol <=> Ubiquinol. S-Adenosyl-L-methionine + 3-Demethylubiquinol <=> S-Adenosyl-L-homocysteine + Ubiquinol (R12657, EC 2.1.1.64). Catalysed by 2-polyprenyl-6-hydroxyphenyl methylase / 3-demethylubiquinone-9 3-methyltransferase: ubiG.

C5 isoprenoid biosynthesis, non-mevalonate pathway (module M00096, partly present):
1. D-Glyceraldehyde 3-phosphate + Pyruvate <=> 1-Deoxy-D-xylulose 5-phosphate. Pyruvate + D-Glyceraldehyde 3-phosphate <=> 1-Deoxy-D-xylulose 5-phosphate + CO2 (R05636, EC 2.2.1.7). Catalysed by 1-deoxy-D-xylulose-5-phosphate synthase: dxs (G8E00_01960).
2. 1-Deoxy-D-xylulose 5-phosphate <=> 2-C-Methyl-D-erythritol 4-phosphate. 2-C-Methyl-D-erythritol 4-phosphate + NADP+ <=> 1-Deoxy-D-xylulose 5-phosphate + NADPH + H+ (R05688, EC 1.1.1.267). Catalysed by 1-deoxy-D-xylulose-5-phosphate reductoisomerase: G8E00_08650.
3. 2-C-Methyl-D-erythritol 4-phosphate <=> 4-(Cytidine 5'-diphospho)-2-C-methyl-D-erythritol. 2-C-Methyl-D-erythritol 4-phosphate + CTP <=> 4-(Cytidine 5'-diphospho)-2-C-methyl-D-erythritol + Diphosphate (R05633, EC 2.7.7.60). Catalysed by 2-C-methyl-D-erythritol 4-phosphate cytidylyltransferase: G8E00_08905.
4. 4-(Cytidine 5'-diphospho)-2-C-methyl-D-erythritol <=> 2-Phospho-4-(cytidine 5'-diphospho)-2-C-methyl-D-erythritol. 4-(Cytidine 5'-diphospho)-2-C-methyl-D-erythritol + ATP <=> 2-Phospho-4-(cytidine 5'-diphospho)-2-C-methyl-D-erythritol + ADP (R05634, EC 2.7.1.148). Catalysed by 4-diphosphocytidyl-2-C-methyl-D-erythritol kinase: ispE (G8E00_04885).
5. 2-Phospho-4-(cytidine 5'-diphospho)-2-C-methyl-D-erythritol <=> 2-C-Methyl-D-erythritol 2,4-cyclodiphosphate. 2-Phospho-4-(cytidine 5'-diphospho)-2-C-methyl-D-erythritol <=> 2-C-Methyl-D-erythritol 2,4-cyclodiphosphate + CMP (R05637, EC 4.6.1.12). Catalysed by 2-C-methyl-D-erythritol 2,4-cyclodiphosphate synthase: ispF (G8E00_07055).
6. 2-C-Methyl-D-erythritol 2,4-cyclodiphosphate <=> 1-Hydroxy-2-methyl-2-butenyl 4-diphosphate. 2-C-Methyl-D-erythritol 2,4-cyclodiphosphate + 2 Reduced ferredoxin <=> 1-Hydroxy-2-methyl-2-butenyl 4-diphosphate + H2O + 2 Oxidized ferredoxin (R08689, EC 1.17.7.1). Catalysed by (E)-4-hydroxy-3-methylbut-2-enyl-diphosphate synthase: ispG (G8E00_13480). Alternatively: 1-Hydroxy-2-methyl-2-butenyl 4-diphosphate + H2O + Oxidized flavodoxin <=> 2-C-Methyl-D-erythritol 2,4-cyclodiphosphate + Reduced flavodoxin (R10859, EC 1.17.7.3). Catalysed by (E)-4-hydroxy-3-methylbut-2-enyl-diphosphate synthase: ispG.
7. 1-Hydroxy-2-methyl-2-butenyl 4-diphosphate <=> Isopentenyl diphosphate. 1-Hydroxy-2-methyl-2-butenyl 4-diphosphate + 2 Reduced ferredoxin + 2 H+ <=> Isopentenyl diphosphate + 2 Oxidized ferredoxin + H2O (R05884, EC 1.17.7.4). Catalysed by 4-hydroxy-3-methylbut-2-en-1-yl diphosphate reductase: ispH (G8E00_14330).
8. Isopentenyl diphosphate <=> Dimethylallyl diphosphate. Reaction R01123. No gene is listed for this step.

Cobalamin biosynthesis, cobyrinate a,c-diamide => cobalamin (module M00122, partly present):
1. Cob(II)yrinate a,c diamide <=> Adenosyl cobyrinate a,c diamide. 2 ATP + 2 Cob(II)yrinate a,c diamide + [Reduced NADPH---hemoprotein reductase] <=> 2 Triphosphate + 2 Adenosyl cobyrinate a,c diamide + [Oxidized NADPH---hemoprotein reductase] (R12184, EC 2.5.1.17). Catalysed by cob(I)alamin adenosyltransferase: G8E00_13185.
2. Adenosyl cobyrinate a,c diamide <=> Adenosyl cobyrinate hexaamide. Reaction R05225. No gene is listed for this step.
3. Adenosyl cobyrinate hexaamide <=> Adenosyl cobinamide. Reaction R07302. No gene is listed for this step.
4. Adenosyl cobinamide <=> Adenosyl cobinamide phosphate. Adenosyl cobinamide + ATP <=> Adenosyl cobinamide phosphate + ADP (R05221, EC 2.7.1.156). Catalysed by adenosylcobinamide kinase / adenosylcobinamide-phosphate guanylyltransferase: cobU (G8E00_07250). Alternatively: Adenosyl cobinamide + GTP <=> Adenosyl cobinamide phosphate + GDP (R06558, EC 2.7.1.156). Catalysed by adenosylcobinamide kinase / adenosylcobinamide-phosphate guanylyltransferase: cobU.
5. Adenosyl cobinamide phosphate <=> Adenosine-GDP-cobinamide. Adenosyl cobinamide phosphate + GTP <=> Adenosine-GDP-cobinamide + Diphosphate (R05222, EC 2.7.7.62). Catalysed by adenosylcobinamide kinase / adenosylcobinamide-phosphate guanylyltransferase: cobU.
6. New starting compound: Dimethylbenzimidazole <=> N1-(5-Phospho-alpha-D-ribosyl)-5,6-dimethylbenzimidazole. Nicotinate D-ribonucleotide + Dimethylbenzimidazole <=> Nicotinate + N1-(5-Phospho-alpha-D-ribosyl)-5,6-dimethylbenzimidazole + H+ (R04148, EC 2.4.2.21). Catalysed by nicotinate-nucleotide--dimethylbenzimidazole phosphoribosyltransferase: cobT (G8E00_07255).
7. N1-(5-Phospho-alpha-D-ribosyl)-5,6-dimethylbenzimidazole <=> alpha-Ribazole. N1-(5-Phospho-alpha-D-ribosyl)-5,6-dimethylbenzimidazole + H2O <=> alpha-Ribazole + Orthophosphate (R04594, EC 3.1.3.73). Catalysed by alpha-ribazole phosphatase: G8E00_07260.
8. Adenosine-GDP-cobinamide + alpha-Ribazole <=> Cobamide coenzyme. Cobamide coenzyme + GMP <=> Adenosine-GDP-cobinamide + alpha-Ribazole (R05223, EC 2.7.8.26). Catalysed by adenosylcobinamide-GDP ribazoletransferase: G8E00_07265.

Trans-cinnamate degradation, trans-cinnamate => acetyl-CoA (module M00545, partly present):
1. trans-Cinnamate <=> cis-3-(3-Carboxyethenyl)-3,5-cyclohexadiene-1,2-diol. trans-Cinnamate + Oxygen + NADH + H+ <=> cis-3-(3-Carboxyethenyl)-3,5-cyclohexadiene-1,2-diol + NAD+ (R06783, EC 1.14.12.19). Catalysed by 3-phenylpropionate/trans-cinnamate dioxygenase ferredoxin reductase component: G8E00_02300; 3-phenylpropionate/trans-cinnamate dioxygenase subunit alpha: G8E00_02275; 3-phenylpropionate/trans-cinnamate dioxygenase subunit beta: G8E00_02280; 3-phenylpropionate/trans-cinnamate dioxygenase ferredoxin component: G8E00_02285.
2. cis-3-(3-Carboxyethenyl)-3,5-cyclohexadiene-1,2-diol <=> trans-2,3-Dihydroxycinnamate. cis-3-(3-Carboxyethenyl)-3,5-cyclohexadiene-1,2-diol + NAD+ <=> trans-2,3-Dihydroxycinnamate + NADH + H+ (R06785, EC 1.3.1.87). Catalysed by 2,3-dihydroxy-2,3-dihydrophenylpropionate dehydrogenase: hcaB (G8E00_02290).
3. From the substrate of step 1: trans-Cinnamate <=> trans-3-Hydroxycinnamate. Reaction R06781. No gene is listed for this step.
4. trans-3-Hydroxycinnamate <=> trans-2,3-Dihydroxycinnamate. trans-3-Hydroxycinnamate + Oxygen + NADH + H+ <=> trans-2,3-Dihydroxycinnamate + H2O + NAD+ (R06787, EC 1.14.13.127). Catalysed by 3-(3-hydroxy-phenyl)propionate hydroxylase: G8E00_05325.
5. trans-2,3-Dihydroxycinnamate <=> 2-Hydroxy-6-ketononatrienedioate. trans-2,3-Dihydroxycinnamate + Oxygen <=> 2-Hydroxy-6-ketononatrienedioate (R06788, EC 1.13.11.16). Catalysed by 2,3-dihydroxyphenylpropionate 1,2-dioxygenase: G8E00_02295.
6. 2-Hydroxy-6-ketononatrienedioate <=> 2-Hydroxy-2,4-pentadienoate. Reaction R06789. No gene is listed for this step.
7. 2-Hydroxy-2,4-pentadienoate <=> 4-Hydroxy-2-oxopentanoate. 2-Hydroxy-2,4-pentadienoate + H2O <=> 4-Hydroxy-2-oxopentanoate (R02601, EC 4.2.1.80). Catalysed by 2-keto-4-pentenoate hydratase: G8E00_02245.
8. 4-Hydroxy-2-oxopentanoate <=> Acetaldehyde. Acetaldehyde + Pyruvate <=> 4-Hydroxy-2-oxopentanoate (R00750, EC 4.1.3.39). Catalysed by 4-hydroxy-2-oxovalerate/4-hydroxy-2-oxohexanoate aldolase: dmpG (G8E00_02255).
9. Acetaldehyde <=> Acetyl-CoA. Acetaldehyde + CoA + NAD+ <=> Acetyl-CoA + NADH + H+ (R00228, EC 1.2.1.10). Catalysed by acetaldehyde/propanal dehydrogenase: G8E00_02250.

Formaldehyde assimilation, serine pathway (module M00346, partly present):
1. Glycine <=> L-Serine. 5,10-Methylenetetrahydrofolate + Glycine + H2O <=> Tetrahydrofolate + L-Serine (R00945, EC 2.1.2.1). Catalysed by glycine hydroxymethyltransferase: G8E00_10725.
2. L-Serine <=> Hydroxypyruvate. Reaction R00588. No gene is listed for this step.
3. Hydroxypyruvate <=> D-Glycerate. D-Glycerate + NAD+ <=> Hydroxypyruvate + NADH + H+ (R01388, EC 1.1.1.29, 1.1.1.81). Catalysed by glycerate dehydrogenase: G8E00_14105; glyoxylate/hydroxypyruvate/2-ketogluconate reductase: G8E00_10140.
4. D-Glycerate <=> 2-Phospho-D-glycerate. D-Glycerate + ATP <=> 2-Phospho-D-glycerate + ADP (R08572, EC 2.7.1.165). Catalysed by glycerate 2-kinase: G8E00_02625.
5. 2-Phospho-D-glycerate <=> Phosphoenolpyruvate. Reaction R00658 (eno), as in step 2 of module M00003.
6. Phosphoenolpyruvate <=> Oxaloacetate. Reaction R00345 (ppc), as in step 3 of module M00173.
7. Oxaloacetate <=> (S)-Malate. Reaction R00342 (G8E00_13800), as in step 10 of module M00009.
8. (S)-Malate <=> L-Malyl-CoA. Reaction R01256. No gene is listed for this step.
9. L-Malyl-CoA <=> Glyoxylate. Reaction R00473. No gene is listed for this step.
10. Glyoxylate <=> Glycine. Reaction R00588. No gene is listed for this step.

De novo pyrimidine biosynthesis, glutamine (+ PRPP) => UMP (module M00051, partly present):
1. L-Glutamine <=> Carbamoyl phosphate. 2 ATP + L-Glutamine + HCO3- + H2O <=> 2 ADP + Orthophosphate + L-Glutamate + Carbamoyl phosphate (R00575, EC 6.3.5.5). Catalysed by carbamoyl-phosphate synthase large subunit: carB (G8E00_11775); carbamoyl-phosphate synthase small subunit: carA (G8E00_11770).
2. Carbamoyl phosphate <=> N-Carbamoyl-L-aspartate. Carbamoyl phosphate + L-Aspartate <=> Orthophosphate + N-Carbamoyl-L-aspartate (R01397, EC 2.1.3.2). Catalysed by aspartate carbamoyltransferase catalytic subunit: G8E00_10275.
3. N-Carbamoyl-L-aspartate <=> (S)-Dihydroorotate. (S)-Dihydroorotate + H2O <=> N-Carbamoyl-L-aspartate (R01993, EC 3.5.2.3). Catalysed by dihydroorotase: G8E00_10270, pyrC (G8E00_11220).
4. (S)-Dihydroorotate <=> Orotate. (S)-Dihydroorotate + Quinone <=> Orotate + Hydroquinone (R01868, EC 1.3.5.2). Catalysed by dihydroorotate dehydrogenase: G8E00_10165.
5. Orotate + 5-Phospho-alpha-D-ribose 1-diphosphate <=> Orotidine 5'-phosphate. Orotidine 5'-phosphate + Diphosphate <=> Orotate + 5-Phospho-alpha-D-ribose 1-diphosphate (R01870, EC 2.4.2.10). Catalysed by orotate phosphoribosyltransferase: pyrE (G8E00_00825).
6. Orotidine 5'-phosphate <=> UMP. Orotidine 5'-phosphate <=> UMP + CO2 (R00965, EC 4.1.1.23). Catalysed by orotidine-5'-phosphate decarboxylase: pyrF (G8E00_09455).

Leucine degradation, leucine => acetoacetate + acetyl-CoA (module M00036, partly present):
1. L-Leucine <=> 4-Methyl-2-oxopentanoate. L-Leucine + 2-Oxoglutarate <=> 4-Methyl-2-oxopentanoate + L-Glutamate (R01090, EC 2.6.1.42). Catalysed by branched-chain amino acid aminotransferase: G8E00_13390.
2. 4-Methyl-2-oxopentanoate + Enzyme N6-(lipoyl)lysine => [Dihydrolipoyllysine-residue (2-methylpropanoyl)transferase] S-(3-methylbutanoyl)dihydrolipoyllysine. Reaction R07601 then R07602. No gene is listed for this step.
3. [Dihydrolipoyllysine-residue (2-methylpropanoyl)transferase] S-(3-methylbutanoyl)dihydrolipoyllysine <=> 3-Methylbutanoyl-CoA + Enzyme N6-(dihydrolipoyl)lysine. Reaction R04097. No gene is listed for this step.
4. Enzyme N6-(dihydrolipoyl)lysine <=> Enzyme N6-(lipoyl)lysine. Reaction R07618 (lpdA, G8E00_13730), as in step 6 of module M00009.
5. From the product of step 3: 3-Methylbutanoyl-CoA <=> 3-Methylcrotonyl-CoA. 3-Methylbutanoyl-CoA + FAD <=> 3-Methylcrotonyl-CoA + FADH2 (R04095, EC 1.3.8.4, 1.3.8.7). Catalysed by acyl-CoA dehydrogenase: G8E00_03450, G8E00_08235, G8E00_08440; isovaleryl-CoA dehydrogenase: G8E00_07555.
6. 3-Methylcrotonyl-CoA <=> 3-Methylglutaconyl-CoA. ATP + 3-Methylcrotonyl-CoA + HCO3- <=> ADP + Orthophosphate + 3-Methylglutaconyl-CoA (R04138, EC 6.4.1.4). Catalysed by 3-methylcrotonyl-CoA carboxylase alpha subunit: G8E00_07540; 3-methylcrotonyl-CoA carboxylase beta subunit: G8E00_07550.
7. 3-Methylglutaconyl-CoA <=> (S)-3-Hydroxy-3-methylglutaryl-CoA. (S)-3-Hydroxy-3-methylglutaryl-CoA <=> 3-Methylglutaconyl-CoA + H2O (R02085, EC 4.2.1.18). Catalysed by methylglutaconyl-CoA hydratase: G8E00_07545.
8. (S)-3-Hydroxy-3-methylglutaryl-CoA <=> Acetoacetate. (S)-3-Hydroxy-3-methylglutaryl-CoA <=> Acetyl-CoA + Acetoacetate (R01360, EC 4.1.3.4). Catalysed by hydroxymethylglutaryl-CoA lyase: G8E00_07535.

Pyridoxal phosphate biosynthesis, erythrose-4P => pyridoxal-P (module M00124, partly present):
1. D-Erythrose 4-phosphate <=> 4-Phospho-D-erythronate. Reaction R01825. No gene is listed for this step.
2. 4-Phospho-D-erythronate <=> 2-Oxo-3-hydroxy-4-phosphobutanoate. 4-Phospho-D-erythronate + NAD+ <=> 2-Oxo-3-hydroxy-4-phosphobutanoate + NADH + H+ (R04210, EC 1.1.1.290). Catalysed by erythronate-4-phosphate dehydrogenase: G8E00_05245.
3. 2-Oxo-3-hydroxy-4-phosphobutanoate <=> O-Phospho-4-hydroxy-L-threonine. O-Phospho-4-hydroxy-L-threonine + 2-Oxoglutarate <=> 2-Oxo-3-hydroxy-4-phosphobutanoate + L-Glutamate (R05085, EC 2.6.1.52). Catalysed by phosphoserine aminotransferase: serC.
4. O-Phospho-4-hydroxy-L-threonine <=> 2-Amino-3-oxo-4-phosphonooxybutyrate. O-Phospho-4-hydroxy-L-threonine + NAD+ <=> 2-Amino-3-oxo-4-phosphonooxybutyrate + NADH + H+ (R05681, EC 1.1.1.262). Catalysed by 4-hydroxythreonine-4-phosphate dehydrogenase: pdxA (G8E00_03540).
5. 2-Amino-3-oxo-4-phosphonooxybutyrate <=> 3-Amino-2-oxopropyl phosphate. 2-Amino-3-oxo-4-phosphonooxybutyrate <=> 3-Amino-2-oxopropyl phosphate + CO2 (R07406, EC 1.1.1.262). Catalysed by 4-hydroxythreonine-4-phosphate dehydrogenase: pdxA.
6. 3-Amino-2-oxopropyl phosphate <=> Pyridoxine phosphate. 3-Amino-2-oxopropyl phosphate + 1-Deoxy-D-xylulose 5-phosphate <=> Pyridoxine phosphate + Orthophosphate + 2 H2O (R05838, EC 2.6.99.2). Catalysed by pyridoxine 5-phosphate synthase: pdxJ (G8E00_06235).
7. Pyridoxine phosphate <=> Pyridoxal phosphate. Pyridoxine phosphate + Oxygen <=> Hydrogen peroxide + Pyridoxal phosphate (R00278, EC 1.4.3.5). Catalysed by pyridoxamine 5'-phosphate oxidase: pdxH (G8E00_00955).

Purine degradation, xanthine => urea (module M00546, partly present):
1. Xanthine <=> Urate. Reaction R02103 or R02107. No gene is listed for this step.
2. Urate <=> 5-Hydroxyisourate. Urate + NADH + H+ + Oxygen <=> 5-Hydroxyisourate + NAD+ + H2O (R09514, EC 1.14.13.113). Catalysed by FAD-dependent urate hydroxylase: hpxO (G8E00_00750).
3. 5-Hydroxyisourate <=> 5-Hydroxy-2-oxo-4-ureido-2,5-dihydro-1H-imidazole-5-carboxylate. 5-Hydroxyisourate + H2O <=> 5-Hydroxy-2-oxo-4-ureido-2,5-dihydro-1H-imidazole-5-carboxylate (R06601, EC 3.5.2.17). Catalysed by 5-hydroxyisourate hydrolase: uraH (G8E00_00770), uraH (G8E00_05810).
4. 5-Hydroxy-2-oxo-4-ureido-2,5-dihydro-1H-imidazole-5-carboxylate <=> (S)-Allantoin. 5-Hydroxy-2-oxo-4-ureido-2,5-dihydro-1H-imidazole-5-carboxylate <=> (S)-Allantoin + CO2 (R06604, EC 4.1.1.97). Catalysed by 2-oxo-4-hydroxy-4-carboxy-5-ureidoimidazoline decarboxylase: uraD (G8E00_00775).
5. (S)-Allantoin <=> Allantoate. (S)-Allantoin + H2O <=> Allantoate (R02425, EC 3.5.2.5). Catalysed by allantoinase: puuE (G8E00_00780).
6. Allantoate <=> Urea. Allantoate + H2O <=> (S)-Ureidoglycolate + Urea (R02422, EC 3.5.3.4). Catalysed by allantoicase: G8E00_00745.

NAD biosynthesis, aspartate => quinolinate => NAD (module M00115, partly present):
1. L-Aspartate <=> Iminoaspartate. L-Aspartate + Oxygen <=> Iminoaspartate + Hydrogen peroxide (R00481, EC 1.4.3.16). Catalysed by L-aspartate oxidase: nadB (G8E00_06180).
2. Iminoaspartate <=> Quinolinate. Quinolinate + 2 H2O + Orthophosphate <=> Iminoaspartate + Glycerone phosphate (R04292, EC 2.5.1.72). Catalysed by quinolinate synthase: nadA (G8E00_03735).
3. Quinolinate <=> Nicotinate D-ribonucleotide. Nicotinate D-ribonucleotide + Diphosphate + CO2 <=> Quinolinate + 5-Phospho-alpha-D-ribose 1-diphosphate (R03348, EC 2.4.2.19). Catalysed by nicotinate-nucleotide pyrophosphorylase (carboxylating): G8E00_00460.
4. Nicotinate D-ribonucleotide <=> Deamino-NAD+. Reaction R03005. No gene is listed for this step.
5. Deamino-NAD+ <=> NAD+. ATP + Deamino-NAD+ + L-Glutamine + H2O <=> AMP + Diphosphate + NAD+ + L-Glutamate (R00257, EC 6.3.5.1). Catalysed by NAD+ synthase (glutamine-hydrolysing): G8E00_04985.

Pantothenate biosynthesis, valine/L-aspartate => pantothenate (module M00119, partly present):
1. L-Valine <=> 3-Methyl-2-oxobutanoic acid. Reaction R01214 (G8E00_13390), as in step 5 of module M00019.
2. 3-Methyl-2-oxobutanoic acid <=> 2-Dehydropantoate. 5,10-Methylenetetrahydrofolate + 3-Methyl-2-oxobutanoic acid + H2O <=> Tetrahydrofolate + 2-Dehydropantoate (R01226, EC 2.1.2.11). Catalysed by 3-methyl-2-oxobutanoate hydroxymethyltransferase: panB (G8E00_03180).
3. 2-Dehydropantoate <=> (R)-Pantoate. Reaction R02472. No gene is listed for this step.
4. New starting compound: L-Aspartate <=> beta-Alanine. L-Aspartate <=> beta-Alanine + CO2 (R00489, EC 4.1.1.11). Catalysed by aspartate 1-decarboxylase: G8E00_04845.
5. (R)-Pantoate + beta-Alanine <=> Pantothenate. ATP + (R)-Pantoate + beta-Alanine <=> AMP + Diphosphate + Pantothenate (R02473, EC 6.3.2.1). Catalysed by pantoate--beta-alanine ligase: G8E00_03185.

Benzoate degradation, cyclohexanecarboxylic acid =>pimeloyl-CoA (module M00540, partly present):
1. Cyclohexane-1-carboxylate <=> Cyclohexane-1-carbonyl-CoA. Cyclohexane-1-carboxylate + CoA + ATP <=> Cyclohexane-1-carbonyl-CoA + AMP + Diphosphate (R05620, EC 6.2.1.-). Catalysed by cyclohexanecarboxylate-CoA ligase: aliA (G8E00_07730).
2. Cyclohexane-1-carbonyl-CoA <=> Cyclohex-1-ene-1-carbonyl-CoA. Cyclohexane-1-carbonyl-CoA + Acceptor <=> Cyclohex-1-ene-1-carbonyl-CoA + Reduced acceptor (R05619, EC 1.3.-.-). Catalysed by cyclohexanecarboxyl-CoA dehydrogenase: aliB (G8E00_07725).
3. Cyclohex-1-ene-1-carbonyl-CoA <=> 2-Hydroxycyclohexane-1-carbonyl-CoA. Reaction R05600. No gene is listed for this step.
4. 2-Hydroxycyclohexane-1-carbonyl-CoA <=> 2-Oxocyclohexane-1-carbonyl-CoA. 2-Hydroxycyclohexane-1-carbonyl-CoA + NAD+ <=> 2-Oxocyclohexane-1-carbonyl-CoA + NADH + H+ (R05582, EC 1.1.1.-). Catalysed by 2-hydroxycyclohexanecarboxyl-CoA dehydrogenase: badH (G8E00_07715).
5. 2-Oxocyclohexane-1-carbonyl-CoA <=> Pimeloyl-CoA. 2-Oxocyclohexane-1-carbonyl-CoA + H2O <=> Pimeloyl-CoA (R05592, EC 3.1.2.-). Catalysed by 2-ketocyclohexanecarboxyl-CoA hydrolase: badI (G8E00_07720).

Molybdenum cofactor biosynthesis, GTP => molybdenum cofactor (module M00880, partly present):
1. GTP <=> (8S)-3',8-Cyclo-7,8-dihydroguanosine 5'-triphosphate. GTP + S-Adenosyl-L-methionine + Reduced acceptor <=> (8S)-3',8-Cyclo-7,8-dihydroguanosine 5'-triphosphate + 5'-Deoxyadenosine + L-Methionine + Acceptor (R09394, EC 4.1.99.22). Catalysed by GTP 3',8-cyclase: moaA (G8E00_06645).
2. (8S)-3',8-Cyclo-7,8-dihydroguanosine 5'-triphosphate <=> Precursor Z. (8S)-3',8-Cyclo-7,8-dihydroguanosine 5'-triphosphate + H2O <=> Precursor Z + Diphosphate (R11372, EC 4.6.1.17). Catalysed by cyclic pyranopterin monophosphate synthase: G8E00_06660.
3. Precursor Z <=> Molybdopterin. Precursor Z + 2 Thiocarboxy-[sulfur-carrier protein] <=> Molybdopterin + 2 Sulfur-carrier protein (R09395, EC 2.8.1.12). Catalysed by molybdopterin synthase catalytic subunit: G8E00_06655.
4. Molybdopterin <=> Adenylated molybdopterin. Reaction R09726. No gene is listed for this step.
5. Adenylated molybdopterin <=> Molybdoenzyme molybdenum cofactor. Adenylated molybdopterin + Molybdate <=> Molybdoenzyme molybdenum cofactor + AMP + H2O (R09735, EC 2.10.1.1). Catalysed by molybdopterin molybdotransferase: G8E00_06665.

Pyrimidine degradation, uracil => 3-hydroxypropanoate (module M00939, partly present):
1. Uracil <=> (Z)-3-Ureidoacrylate peracid. Uracil + Reduced FMN + Oxygen <=> (Z)-3-Ureidoacrylate peracid + FMN (R09936, EC 1.14.99.46). Catalysed by pyrimidine oxygenase: rutA (G8E00_05340); flavin reductase: rutF (G8E00_05355), G8E00_11005.
2. (Z)-3-Ureidoacrylate peracid <=> (Z)-3-Peroxyaminoacrylate. (Z)-3-Ureidoacrylate peracid + H2O <=> (Z)-3-Peroxyaminoacrylate + Carbamate (R09947, EC 3.5.1.110). Catalysed by ureidoacrylate peracid hydrolase: rutB (G8E00_05345).
3. (Z)-3-Peroxyaminoacrylate <=> Aminoacrylate (R09982). Catalysed by aminoacrylate peracid reductase: rutC (G8E00_05350).
4. Aminoacrylate <=> 3-Oxopropanoate. Aminoacrylate + H2O <=> 3-Oxopropanoate + Ammonia (R09983, EC 3.5.1.-). Catalysed by aminoacrylate hydrolase: rutD (G8E00_05335).
5. 3-Oxopropanoate <=> 3-Hydroxypropanoate. Reaction R09289. No gene is listed for this step.

Adenine ribonucleotide degradation, AMP => Urate (module M00958, partly present):
1. AMP <=> IMP. Reaction R00181. No gene is listed for this step.
2. IMP <=> Inosine. IMP + H2O <=> Inosine + Orthophosphate (R01126, EC 3.1.3.5, 3.1.3.-). Catalysed by 5'/3'-nucleotidase: surE (G8E00_10555); 5'-nucleotidase / UDP-sugar diphosphatase: G8E00_11190; GMP/IMP 5'-nucleotidase: G8E00_08590.
3. From the substrate of step 1: AMP <=> Adenosine. AMP + H2O <=> Adenosine + Orthophosphate (R00183, EC 3.1.3.5). Catalysed by 5'/3'-nucleotidase: surE; 5'-nucleotidase / UDP-sugar diphosphatase: G8E00_11190.
4. Adenosine <=> Inosine. Adenosine + H2O <=> Inosine + Ammonia (R01560, EC 3.5.4.4). Catalysed by purine-nucleoside/S-methyl-5'-thioadenosine phosphorylase / adenosine deaminase: pgeF (G8E00_04920).
5. Inosine <=> Hypoxanthine. Inosine + Orthophosphate <=> Hypoxanthine + alpha-D-Ribose 1-phosphate (R01863, EC 2.4.2.1). Catalysed by purine-nucleoside/S-methyl-5'-thioadenosine phosphorylase / adenosine deaminase: pgeF; purine/pyrimidine-nucleoside phosphorylase: G8E00_08830, G8E00_14480.
6. Hypoxanthine <=> Xanthine. Reaction R01768 or R01769. No gene is listed for this step.
7. Xanthine <=> Urate. Reaction R02103 or R02107. No gene is listed for this step.

UDP-ManNAc3NAcA biosynthesis, UDP-GlcNAc => UDP-ManNAc3NAcA (module M01035, partly present):
1. UDP-N-acetyl-alpha-D-glucosamine <=> UDP-N-acetyl-2-amino-2-deoxy-D-glucuronate. UDP-N-acetyl-alpha-D-glucosamine + 2 NAD+ + H2O <=> UDP-N-acetyl-2-amino-2-deoxy-D-glucuronate + 2 NADH + 2 H+ (R00421, EC 1.1.1.136). Catalysed by UDP-N-acetyl-D-glucosamine/UDP-N-acetyl-D-galactosamine dehydrogenase: tviB (G8E00_00500).
2. UDP-N-acetyl-2-amino-2-deoxy-D-glucuronate <=> UDP-2-acetamido-2-deoxy-alpha-D-ribo-hex-3-uluronate. UDP-N-acetyl-2-amino-2-deoxy-D-glucuronate + NAD+ <=> UDP-2-acetamido-2-deoxy-alpha-D-ribo-hex-3-uluronate + NADH + H+ (R10140, EC 1.1.1.335). Catalysed by UDP-N-acetyl-2-amino-2-deoxyglucuronate dehydrogenase: G8E00_00505.
3. UDP-2-acetamido-2-deoxy-alpha-D-ribo-hex-3-uluronate <=> UDP-2-acetamido-3-amino-2,3-dideoxy-alpha-D-glucuronate. UDP-2-acetamido-2-deoxy-alpha-D-ribo-hex-3-uluronate + L-Glutamate <=> UDP-2-acetamido-3-amino-2,3-dideoxy-alpha-D-glucuronate + 2-Oxoglutarate (R10141, EC 2.6.1.98). Catalysed by UDP-2-acetamido-2-deoxy-ribo-hexuluronate aminotransferase: G8E00_00515.
4. UDP-2-acetamido-3-amino-2,3-dideoxy-alpha-D-glucuronate <=> UDP-2,3-diacetamido-2,3-dideoxy-alpha-D-glucuronate. Acetyl-CoA + UDP-2-acetamido-3-amino-2,3-dideoxy-alpha-D-glucuronate <=> CoA + UDP-2,3-diacetamido-2,3-dideoxy-alpha-D-glucuronate (R10100, EC 2.3.1.201). Catalysed by UDP-2-acetamido-3-amino-2,3-dideoxy-glucuronate N-acetyltransferase: G8E00_00510.
5. UDP-2,3-diacetamido-2,3-dideoxy-alpha-D-glucuronate <=> UDP-2,3-diacetamido-2,3-dideoxy-alpha-D-mannuronate. Reaction R09600. No gene is listed for this step.

Tyrosine biosynthesis, chorismate => HPP => tyrosine (module M00025, partly present):
1. Chorismate <=> Prephenate. Reaction R01715 (pheA), as in step 1 of module M00024.
2. Prephenate <=> 3-(4-Hydroxyphenyl)pyruvate. Prephenate + NAD+ <=> 3-(4-Hydroxyphenyl)pyruvate + CO2 + NADH + H+ (R01728, EC 1.3.1.12). Catalysed by cyclohexadieny/prephenate dehydrogenase / 3-phosphoshikimate 1-carboxyvinyltransferase: G8E00_05700.
3. 3-(4-Hydroxyphenyl)pyruvate <=> L-Tyrosine. L-Tyrosine + 2-Oxoglutarate <=> 3-(4-Hydroxyphenyl)pyruvate + L-Glutamate (R00734, EC 2.6.1.1, 2.6.1.57, 2.6.1.9). Catalysed by aspartate aminotransferase: G8E00_06285; histidinol-phosphate aminotransferase: G8E00_03860; aromatic-amino-acid transaminase: G8E00_08165.

C1-unit interconversion, prokaryotes (module M00140, partly present):
1. Tetrahydrofolate <=> 5,10-Methylenetetrahydrofolate. Reaction R00945 (G8E00_10725), as in step 1 of module M00346.
2. 5,10-Methylenetetrahydrofolate <=> 5,10-Methenyltetrahydrofolate. 5,10-Methylenetetrahydrofolate + NADP+ <=> 5,10-Methenyltetrahydrofolate + NADPH (R01220, EC 1.5.1.5). Catalysed by methylenetetrahydrofolate dehydrogenase (NADP+) / methenyltetrahydrofolate cyclohydrolase: folD (G8E00_11700).
3. 5,10-Methenyltetrahydrofolate <=> 10-Formyltetrahydrofolate. 5,10-Methenyltetrahydrofolate + H2O <=> 10-Formyltetrahydrofolate + H+ (R01655, EC 3.5.4.9). Catalysed by methylenetetrahydrofolate dehydrogenase (NADP+) / methenyltetrahydrofolate cyclohydrolase: folD.
4. 10-Formyltetrahydrofolate <=> Tetrahydrofolate. Reaction R00943. No gene is listed for this step.

Assimilatory sulfate reduction, sulfate => H2S (module M00176, partly present):
1. Sulfate <=> Adenylyl sulfate. ATP + Sulfate <=> Diphosphate + Adenylyl sulfate (R00529, EC 2.7.7.4). Catalysed by sulfate adenylyltransferase subunit 1: cysN (G8E00_04580); sulfate adenylyltransferase subunit 2: cysD (G8E00_04575).
2. Adenylyl sulfate <=> 3'-Phosphoadenylyl sulfate. Reaction R00509. No gene is listed for this step.
3. 3'-Phosphoadenylyl sulfate <=> Sulfite. Thioredoxin + 3'-Phosphoadenylyl sulfate <=> Thioredoxin disulfide + Sulfite + Adenosine 3',5'-bisphosphate (R02021, EC 1.8.4.8). Catalysed by phosphoadenosine phosphosulfate reductase: G8E00_12045.
4. Sulfite <=> Hydrogen sulfide. Hydrogen sulfide + 3 NADP+ + 3 H2O <=> Sulfite + 3 NADPH + 3 H+ (R00858, EC 1.8.1.2). Catalysed by sulfite reductase (NADPH) flavoprotein alpha-component: G8E00_08105, G8E00_12255; sulfite reductase (NADPH) hemoprotein beta-component: G8E00_13135.

Isoleucine biosynthesis, pyruvate => 2-oxobutanoate (module M00535, partly present):
1. Pyruvate <=> (R)-2-Methylmalate. Reaction R07399. No gene is listed for this step.
2. (R)-2-Methylmalate <=> 2-Methylmaleate. (R)-2-Methylmalate <=> 2-Methylmaleate + H2O (R03896, EC 4.2.1.35). Catalysed by 3-isopropylmalate/(R)-2-methylmalate dehydratase large subunit: leuC; 3-isopropylmalate/(R)-2-methylmalate dehydratase small subunit: leuD.
3. 2-Methylmaleate <=> D-erythro-3-Methylmalate. 2-Methylmaleate + H2O <=> D-erythro-3-Methylmalate (R03898, EC 4.2.1.35). Catalysed by 3-isopropylmalate/(R)-2-methylmalate dehydratase large subunit: leuC; 3-isopropylmalate/(R)-2-methylmalate dehydratase small subunit: leuD.
4. D-erythro-3-Methylmalate <=> 2-Oxobutanoate. 2-Oxobutanoate + CO2 + NADH + H+ <=> D-erythro-3-Methylmalate + NAD+ (R00994, EC 1.1.1.85). Catalysed by 3-isopropylmalate dehydrogenase: leuB.

Assimilatory nitrate reduction, nitrate => ammonia (module M00531, partly present):
1. Nitrate <=> Nitrite. Nitrite + Acceptor + H2O <=> Nitrate + Reduced acceptor (R00798, EC 1.7.99.-). Catalysed by assimilatory nitrate reductase catalytic subunit: G8E00_06635.
2. Nitrite <=> Ammonia. Ammonia + 3 NAD+ + 2 H2O <=> Nitrite + 3 NADH + 3 H+ (R00787, EC 1.7.1.15, 1.7.1.4). Catalysed by nitrite reductase (NADH) large subunit: nirB (G8E00_06625); nitrite reductase [NAD(P)H] large subunit: nirD (G8E00_06630). Alternatively: Ammonia + 3 NADP+ + 2 H2O <=> Nitrite + 3 NADPH + 3 H+ (R00789, EC 1.7.1.4). Catalysed by nitrite reductase [NAD(P)H] large subunit: nirD.

Fatty acid biosynthesis, initiation (module M00082, partly present):
1. Acetyl-CoA <=> Malonyl-CoA. ATP + Acetyl-CoA + HCO3- <=> ADP + Orthophosphate + Malonyl-CoA (R00742, EC 6.4.1.2). Catalysed by acetyl-CoA carboxylase, biotin carboxylase subunit: accC (G8E00_08360); acetyl-CoA carboxylase carboxyl transferase subunit alpha: G8E00_03330; acetyl-CoA carboxylase carboxyl transferase subunit beta: G8E00_03690; acetyl-CoA carboxylase biotin carboxyl carrier protein: accB (G8E00_08355).
2. Malonyl-CoA <=> Malonyl-[acyl-carrier protein]. Malonyl-CoA + Acyl-carrier protein <=> CoA + Malonyl-[acyl-carrier protein] (R01626, EC 2.3.1.39). Catalysed by [acyl-carrier-protein] S-malonyltransferase: fabD (G8E00_12730).
3. From the substrate of step 1: Acetyl-CoA <=> Acetyl-[acyl-carrier protein]. Reaction R01624. No gene is listed for this step.
4. Acetyl-[acyl-carrier protein] + Malonyl-[acyl-carrier protein] <=> Acetoacetyl-[acp]. Reaction R04355 (G8E00_04045), as in step 1 of module M00083.

Guanine ribonucleotide degradation, GMP => Urate (module M00959, partly present):
1. GMP <=> Guanosine. GMP + H2O <=> Guanosine + Orthophosphate (R01227, EC 3.1.3.5, 3.1.3.-). Catalysed by 5'/3'-nucleotidase: surE; 5'-nucleotidase / UDP-sugar diphosphatase: G8E00_11190; GMP/IMP 5'-nucleotidase: G8E00_08590.
2. Guanosine <=> Guanine. Guanosine + Orthophosphate <=> Guanine + alpha-D-Ribose 1-phosphate (R02147, EC 2.4.2.1). Catalysed by purine-nucleoside/S-methyl-5'-thioadenosine phosphorylase / adenosine deaminase: pgeF; purine/pyrimidine-nucleoside phosphorylase: G8E00_08830, G8E00_14480.
3. Guanine <=> Xanthine. Guanine + H2O <=> Xanthine + Ammonia (R01676, EC 3.5.4.3). Catalysed by guanine deaminase: guaD (G8E00_00070).
4. Xanthine <=> Urate. Reaction R02103 or R02107. No gene is listed for this step.

Thiamine biosynthesis, archaea, AIR (+ NAD+) => TMP/TPP (module M00896, partly present):
1. Glycine + NAD+ <=> ADP-5-ethyl-4-methylthiazole-2-carboxylate. Reaction R12026. No gene is listed for this step.
